metacyc:inosine-5'-phosphate biosynthesis III in Escherichia coli K-12
Subsystem of Escherichia coli str. K-12 substr. MG1655 merged with RP_model_1_1 (brsynth/rptools), a genome-scale metabolic model of Escherichia coli K-12. It holds 4 reactions and 4 genes.
The model file names no subsystems; reactions are grouped by the subsystem or pathway that their identifiers have in BiGG, VMH, KEGG or MetaCyc, so a group may be only a fragment of its pathway.

1. R26F0C5C0, EC 2.1.2.3, 3.5.4.10
   IMP + H2O <=> 5-formamido-1-(5-phospho-D-ribosyl)imidazole-4-carboxamide(2-)  (cytoplasm)
   Genes: PUR9_ECOLI

2. R93B51B78, EC 4.3.2.2
   5-amino-1-(5-phospho-D-ribosyl)imidazole-4-carboxamide + fumarate <=> (2S)-2-[5-amino-1-(5-phospho-beta-D-ribosyl)imidazole-4-carboxamido]succinate  (cytoplasm)
   Genes: PUR8_ECOLI

3. RFBD175CD, EC 5.4.99.18
   H(+) + 5-carboxylatoamino-1-(5-O-phosphonato-D-ribosyl)imidazole(3-) <=> 5-amino-1-(5-phospho-D-ribosyl)imidazole-4-carboxylate  (cytoplasm)
   Genes: PURE_ECOLI

4. R2FD92936, EC 6.3.2.6
   ATP + L-aspartate + 5-amino-1-(5-phospho-D-ribosyl)imidazole-4-carboxylate => 2 H(+) + (2S)-2-[5-amino-1-(5-phospho-beta-D-ribosyl)imidazole-4-carboxamido]succinate + ADP + phosphate  (cytoplasm)
   Genes: PUR7_ECOLI